Propanoate metabolism in Janthinobacterium sp. Marseille
Subsystem of KBase model GCF_000013625.1, a genome-scale metabolic model of Janthinobacterium sp. Marseille. It holds 9 reactions and 7 genes.
The model file names no subsystems; reactions are grouped by the subsystem or pathway that their identifiers have in BiGG, VMH, KEGG or MetaCyc, so a group may be only a fragment of its pathway.

reaction | equation | compartment | EC | gene rule | PMID
2-Methyl-3-oxopropanoate:NAD+ oxidoreductase (CoA-propanoylating) | NAD + CoA + 3-Oxo-2-methylpropanoate <-> NADH + CO2 + Propionyl-CoA | cytosol | 1.2.1.27 | MMA_RS18865 | -
propanoyl-CoA:oxaloacetate C-propanoyltransferase (thioester-hydrolysing, 1-carboxyethyl-forming) | H2O + Oxaloacetate + Propionyl-CoA -> CoA + H+ + 2-Methylcitrate | cytosol | 2.3.3.5, 4.1.3.31 | MMA_RS18055 | -
2-Hydroxybutane-1,2,3-tricarboxylate hydro-lyase | 2-Methylcitrate <-> H2O + cis-2-Methylaconitate | cytosol | 4.2.1.79 | MMA_RS18060 | -
(2S,3R)-3-Hydroxybutane-1,2,3-tricarboxylate hydro-lyase | Methylisocitrate <-> H2O + cis-2-Methylaconitate | cytosol | 4.2.1.99 | MMA_RS07815 | -
Propanoate:CoA ligase (ADP-forming) | ATP + CoA + Propionate <-> ADP + Phosphate + Propionyl-CoA | cytosol | 6.2.1.13 | MMA_RS18065 and MMA_RS04580 | -
glycerone-phosphate phosphate-lyase (methylglyoxal-forming) | Glycerone-phosphate -> Phosphate + 2-Oxopropanal | cytosol | 4.2.3.3 | MMA_RS05560 | -
ATP:propanoate adenylyltransferase | PPi + Propionyladenylate -> ATP + Propionate | cytosol | 6.2.1.1, 6.2.1.17 | MMA_RS04580 | -
Propionyladenylate:CoA propionyltransferase | CoA + Propionyladenylate -> AMP + H+ + Propionyl-CoA | cytosol | 6.2.1.1, 6.2.1.17 | MMA_RS04580 | -
propanoyl-CoA:formate C-propanoyltransferase | CoA + 2-Oxobutyrate -> Formate + Propionyl-CoA | cytosol | 2.3.1.-, 2.3.1.54 | - | -